A KEGG organism pathway
Organism: Thermus antranikianii (Prokaryotes > Bacteria > Deinococcota > Thermus) (part 2 of 2)
The steps and any description are KEGG's general ones. This genome's genes are matched to them by orthology.

## Further reactions
  L-Aspartate <=> Oxaloacetate. L-Aspartate + 2-Oxoglutarate <=> Oxaloacetate + L-Glutamate (R00355, EC 2.6.1.1). Catalysed by aspartate aminotransferase: aspC.
  Oxaloacetate <=> Phosphoenolpyruvate. ATP + Oxaloacetate <=> ADP + Phosphoenolpyruvate + CO2 (R00341, EC 4.1.1.49). Catalysed by phosphoenolpyruvate carboxykinase (ATP): pckA (KNN15_04580).
  Pyruvate <=> Phosphoenolpyruvate. ATP + Pyruvate + H2O <=> AMP + Phosphoenolpyruvate + Orthophosphate (R00199, EC 2.7.9.2). Catalysed by pyruvate, water dikinase: ppsA (KNN15_02375).
  Pyruvate <=> Phosphoenolpyruvate. ATP + Pyruvate <=> ADP + Phosphoenolpyruvate (R00200, EC 2.7.1.40). Catalysed by pyruvate kinase: pyk (KNN15_04145).
  Pyruvate <=> Acetyl-CoA. Pyruvate + CoA + NAD+ <=> Acetyl-CoA + CO2 + NADH + H+ (R00209, EC 1.2.1.104). Catalysed by pyruvate dehydrogenase E1 component subunit alpha: pdhA (KNN15_11520); pyruvate dehydrogenase E1 component subunit beta: KNN15_11515; pyruvate dehydrogenase E1 component: aceE (KNN15_04730); dihydrolipoyl dehydrogenase: lpdA; pyruvate dehydrogenase E2 component (dihydrolipoyllysine-residue acetyltransferase): KNN15_04735.
  Pyruvate <=> Acetyl-CoA. 2 Reduced ferredoxin + Acetyl-CoA + CO2 + 2 H+ <=> 2 Oxidized ferredoxin + Pyruvate + CoA (R01196, EC 1.2.7.1, 1.2.7.11). Catalysed by 2-oxoglutarate/2-oxoacid ferredoxin oxidoreductase subunit alpha: KNN15_04510; 2-oxoglutarate/2-oxoacid ferredoxin oxidoreductase subunit beta: KNN15_04515; pyruvate-ferredoxin/flavodoxin oxidoreductase: nifJ (KNN15_11300).
  4-Coumarate <=> 4-Hydroxystyrene. 4-Coumarate <=> 4-Hydroxystyrene + CO2 (R02952, EC 4.1.1.102). Catalysed by flavin prenyltransferase: KNN15_05055.
  L-Tyrosine <=> 3-(4-Hydroxyphenyl)pyruvate. L-Tyrosine + 2-Oxoglutarate <=> 3-(4-Hydroxyphenyl)pyruvate + L-Glutamate (R00734, EC 2.6.1.1, 2.6.1.9). Catalysed by aspartate aminotransferase: aspC; histidinol-phosphate aminotransferase: KNN15_07675, KNN15_10345.
  Isopentenyl diphosphate + Geranyl diphosphate <=> 2-cis,6-trans-Farnesyl diphosphate. Geranyl diphosphate + Isopentenyl diphosphate <=> 2-cis,6-trans-Farnesyl diphosphate + Diphosphate (R08528, EC 2.5.1.68). Catalysed by short-chain Z-isoprenyl diphosphate synthase: KNN15_05090.
  Dimethylallyl diphosphate <=> tRNA containing 6-isopentenyladenosine. Dimethylallyl diphosphate + tRNA adenine <=> Diphosphate + tRNA containing 6-isopentenyladenosine (R01122, EC 2.5.1.75). Catalysed by tRNA dimethylallyltransferase: miaA (KNN15_11925).
  Dimethylallyl diphosphate <=> 1-Hydroxy-2-methyl-2-butenyl 4-diphosphate. Dimethylallyl diphosphate + 2 Oxidized ferredoxin + H2O <=> 1-Hydroxy-2-methyl-2-butenyl 4-diphosphate + 2 Reduced ferredoxin + 2 H+ (R08210, EC 1.17.7.4). Catalysed by 4-hydroxy-3-methylbut-2-en-1-yl diphosphate reductase: ispH.
  Chorismate <=> 3-[(1-Carboxyvinyl)oxy]benzoate. Chorismate <=> 3-[(1-Carboxyvinyl)oxy]benzoate + H2O (R10666, EC 4.2.1.151). Catalysed by chorismate dehydratase: KNN15_08615.
  3-[(1-Carboxyvinyl)oxy]benzoate <=> 6-Amino-6-deoxyfutalosine. S-Adenosyl-L-methionine + 3-[(1-Carboxyvinyl)oxy]benzoate + H2O <=> 6-Amino-6-deoxyfutalosine + L-Methionine + HCO3- (R10667, EC 2.5.1.120). Catalysed by aminodeoxyfutalosine synthase: mqnE (KNN15_08620).
  Dehypoxanthine futalosine <=> Cyclic dehypoxanthine futalosine. Dehypoxanthine futalosine + S-Adenosyl-L-methionine <=> Cyclic dehypoxanthine futalosine + 5'-Deoxyadenosine + L-Methionine (R08588, EC 1.21.98.1). Catalysed by cyclic dehypoxanthinyl futalosine synthase: mqnC (KNN15_00520).
  Cyclic dehypoxanthine futalosine <=> 1,4-Dihydroxy-6-naphthoate. Cyclic dehypoxanthine futalosine <=> 1,4-Dihydroxy-6-naphthoate + Glycerone (R08589, EC 4.1.99.29). Catalysed by 5,8-dihydroxy-2-naphthoate synthase: KNN15_02565.
  6-Amino-6-deoxyfutalosine <=> Futalosine. 6-Amino-6-deoxyfutalosine + H2O <=> Futalosine + Ammonia (R10695, EC 3.5.4.40). Catalysed by aminodeoxyfutalosine deaminase: KNN15_11435.
  Futalosine <=> Dehypoxanthine futalosine. Futalosine + H2O <=> Dehypoxanthine futalosine + Hypoxanthine (R08587, EC 3.2.2.26). Catalysed by futalosine hydrolase: mqnB (KNN15_09120).
  Diacetyl <=> (S)-Acetoin. Diacetyl + NADH + H+ <=> (S)-Acetoin + NAD+ (R09078, EC 1.1.1.304). Catalysed by meso-butanediol dehydrogenase / (S,S)-butanediol dehydrogenase / diacetyl reductase: KNN15_08185.
  2-Oxoglutarate <=> (R)-2-Hydroxybutane-1,2,4-tricarboxylate. Acetyl-CoA + H2O + 2-Oxoglutarate <=> (R)-2-Hydroxybutane-1,2,4-tricarboxylate + CoA (R00271, EC 2.3.3.14). Catalysed by homocitrate synthase: lysS (KNN15_05095).
  (R)-2-Hydroxybutane-1,2,4-tricarboxylate <=> (Z)-But-1-ene-1,2,4-tricarboxylate. (R)-2-Hydroxybutane-1,2,4-tricarboxylate <=> (Z)-But-1-ene-1,2,4-tricarboxylate + H2O (R03444, EC 4.2.1.114). Catalysed by methanogen homoaconitase large subunit: KNN15_05110; methanogen homoaconitase small subunit: KNN15_05115.
  2-Oxoglutarate <=> Succinyl-CoA. 2 Reduced ferredoxin + Succinyl-CoA + CO2 + 2 H+ <=> 2 Oxidized ferredoxin + 2-Oxoglutarate + CoA (R01197, EC 1.2.7.11, 1.2.7.3). Catalysed by 2-oxoglutarate/2-oxoacid ferredoxin oxidoreductase subunit alpha: KNN15_04510; 2-oxoglutarate/2-oxoacid ferredoxin oxidoreductase subunit beta: KNN15_04515.
  2-Oxoglutarate <=> Succinyl-CoA. 2-Oxoglutarate + CoA + NAD+ <=> Succinyl-CoA + CO2 + NADH + H+ (R08549, EC 1.2.1.105). Catalysed by 2-oxoglutarate dehydrogenase E1 component: KNN15_05540; dihydrolipoyl dehydrogenase: lpdA; 2-oxoglutarate dehydrogenase E2 component (dihydrolipoamide succinyltransferase): odhB (KNN15_05545).
  L-Glutamate <=> 2-Oxoglutarate. 2 L-Glutamate + NADP+ <=> L-Glutamine + 2-Oxoglutarate + NADPH + H+ (R00114, EC 1.4.1.13). Catalysed by glutamate synthase (NADPH) large chain: KNN15_01805.
  L-Glutamate <=> L-Glutamyl 5-phosphate. ATP + L-Glutamate <=> ADP + L-Glutamyl 5-phosphate (R00239, EC 2.7.2.11). Catalysed by glutamate 5-kinase: proB (KNN15_03955).
  L-Glutamate <=> N-Acetyl-L-glutamate. Acetyl-CoA + L-Glutamate <=> CoA + N-Acetyl-L-glutamate (R00259, EC 2.3.1.1). Catalysed by amino-acid N-acetyltransferase: KNN15_05580; glutamate N-acetyltransferase / amino-acid N-acetyltransferase: argJ (KNN15_12665).
  N-Acetyl-L-glutamate <=> N-Acetyl-L-glutamate 5-phosphate. ATP + N-Acetyl-L-glutamate <=> ADP + N-Acetyl-L-glutamate 5-phosphate (R02649, EC 2.7.2.8). Catalysed by acetylglutamate kinase: argB (KNN15_04485).
  Uroporphyrinogen I <=> Coproporphyrinogen I. Uroporphyrinogen I <=> Coproporphyrinogen I + 4 CO2 (R04972, EC 4.1.1.37). Catalysed by uroporphyrinogen decarboxylase: hemE.
  Coproporphyrinogen III <=> Coproporphyrin III. Coproporphyrinogen III + 3 Oxygen <=> Coproporphyrin III + 3 Hydrogen peroxide (R04178, EC 1.3.3.15). Catalysed by protoporphyrinogen/coproporphyrinogen III oxidase: hemG.
  Protoporphyrin <=> Magnesium protoporphyrin. ATP + Protoporphyrin + Magnesium cation + H2O <=> ADP + Orthophosphate + Magnesium protoporphyrin + 2 H+ (R03877, EC 6.6.1.1). Catalysed by magnesium chelatase subunit I: KNN15_10010.
  Heme <=> Heme O. Heme + H2O + trans,trans-Farnesyl diphosphate <=> Heme O + Diphosphate (R07411, EC 2.5.1.141). Catalysed by heme o synthase: KNN15_04585.
  3-Phospho-D-glycerate <=> 3-Phospho-D-glyceroyl phosphate. ATP + 3-Phospho-D-glycerate <=> ADP + 3-Phospho-D-glyceroyl phosphate (R01512, EC 2.7.2.3). Catalysed by phosphoglycerate kinase: KNN15_11590.
  3-Phospho-D-glycerate <=> 3-Phosphonooxypyruvate. 3-Phospho-D-glycerate + NAD+ <=> 3-Phosphonooxypyruvate + NADH + H+ (R01513, EC 1.1.1.95). Catalysed by D-3-phosphoglycerate dehydrogenase / 2-oxoglutarate reductase: serA (KNN15_10255).
  L-Serine <=> Pyruvate. L-Serine <=> Pyruvate + Ammonia (R00220, EC 4.3.1.17, 4.3.1.19). Catalysed by L-serine dehydratase: sdaAB (KNN15_09430), sdaAA (KNN15_11650); threonine dehydratase: KNN15_05605.
  L-Serine <=> O-Phospho-L-serine. O-Phospho-L-serine + H2O <=> L-Serine + Orthophosphate (R00582, EC 3.1.3.3). Catalysed by phosphoserine phosphatase: KNN15_03520.
  L-Cystathionine <=> L-Homocysteine. L-Cystathionine + H2O <=> L-Homocysteine + Ammonia + Pyruvate (R01286, EC 4.4.1.13). Catalysed by cysteine-S-conjugate beta-lyase: KNN15_03120.
  L-Homocysteine <=> L-Methionine. 5-Methyltetrahydrofolate + L-Homocysteine <=> Tetrahydrofolate + L-Methionine (R00946, EC 2.1.1.13). Catalysed by 5-methyltetrahydrofolate--homocysteine methyltransferase: metH (KNN15_11750).
  2-(2'-Methylthio)ethylmalic acid <=> 3-(2'-Methylthio)ethylmalic acid (R08620, EC 4.2.1.170). Catalysed by 3-isopropylmalate/(R)-2-methylmalate dehydratase large subunit: leuC.
  2-Oxo-5-methylthiopentanoic acid <=> Homomethionine. 2-Oxo-5-methylthiopentanoic acid + L-Amino acid <=> Homomethionine + 2-Oxo acid (R08622, EC 2.6.1.-). Catalysed by branched-chain amino acid aminotransferase: KNN15_07795.
  L-Homocysteine <=> L-Methionine. 5-Methyltetrahydropteroyltri-L-glutamate + L-Homocysteine <=> Tetrahydropteroyltri-L-glutamate + L-Methionine (R04405, EC 2.1.1.14). Catalysed by 5-methyltetrahydropteroyltriglutamate--homocysteine methyltransferase: metE (KNN15_11070).
  D-Glycerate <=> 2-Phospho-D-glycerate. D-Glycerate + ATP <=> 2-Phospho-D-glycerate + ADP (R08572, EC 2.7.1.165). Catalysed by glycerate 2-kinase: KNN15_07310.
  2-Phospho-D-glycerate <=> Phosphoenolpyruvate. 2-Phospho-D-glycerate <=> Phosphoenolpyruvate + H2O (R00658, EC 4.2.1.11). Catalysed by enolase 1/2/3: eno (KNN15_04140).
  2-Phospho-D-glycerate <=> 3-Phospho-D-glycerate (R01518, EC 5.4.2.12). Catalysed by 2,3-bisphosphoglycerate-independent phosphoglycerate mutase: KNN15_01615.
  Ammonia <=> L-Glutamine. L-Glutamine + H2O <=> L-Glutamate + Ammonia (R00256, EC 3.5.1.2, 6.3.5.5). Catalysed by carbamoyl-phosphate synthase large subunit: carB; carbamoyl-phosphate synthase small subunit: carA; phosphoribosylformylglycinamidine synthase subunit PurQ / glutaminase: purQ (KNN15_02475).
  L-Proline <=> (S)-1-Pyrroline-5-carboxylate. L-Proline + NAD+ <=> (S)-1-Pyrroline-5-carboxylate + NADH + H+ (R01248, EC 1.5.1.2). Catalysed by pyrroline-5-carboxylate reductase: proC (KNN15_00130).
  L-Proline <=> (S)-1-Pyrroline-5-carboxylate. L-Proline + NADP+ <=> (S)-1-Pyrroline-5-carboxylate + NADPH + H+ (R01251, EC 1.5.1.2). Catalysed by pyrroline-5-carboxylate reductase: proC.
  L-Proline <=> (S)-1-Pyrroline-5-carboxylate. L-Proline + Quinone <=> (S)-1-Pyrroline-5-carboxylate + Hydroquinone (R01253, EC 1.5.5.2). Catalysed by proline dehydrogenase: KNN15_02900.
  ATP + Glycerol <=> ADP + sn-Glycerol 3-phosphate (R00847, EC 2.7.1.30). Catalysed by glycerol kinase: glpK (KNN15_08090).
  Phosphatidylserine <=> Phosphatidylethanolamine. Phosphatidylserine <=> Phosphatidylethanolamine + CO2 (R02055, EC 4.1.1.65). Catalysed by phosphatidylserine decarboxylase: KNN15_12570.
  Phosphatidate <=> CDP-diacylglycerol. CTP + Phosphatidate <=> Diphosphate + CDP-diacylglycerol (R01799, EC 2.7.7.41). Catalysed by phosphatidate cytidylyltransferase: KNN15_00105.
  Phosphatidate <=> 1-Acyl-sn-glycerol 3-phosphate. Phosphatidate + CoA <=> 1-Acyl-sn-glycerol 3-phosphate + Acyl-CoA (R02241, EC 2.3.1.51). Catalysed by 1-acyl-sn-glycerol-3-phosphate acyltransferase: KNN15_01685.
  1,2-Diacyl-sn-glycerol <=> Phosphatidate. ATP + 1,2-Diacyl-sn-glycerol <=> ADP + Phosphatidate (R02240, EC 2.7.1.107). Catalysed by diacylglycerol kinase (ATP): KNN15_09680.
  ADP <=> ATP. ATP + NDP <=> ADP + Nucleoside triphosphate (R00331, EC 2.7.4.6). Catalysed by nucleoside-diphosphate kinase: ndk (KNN15_04170).
  L-Glutamate 5-semialdehyde <=> L-Glutamyl 5-phosphate. L-Glutamate 5-semialdehyde + Orthophosphate + NADP+ <=> L-Glutamyl 5-phosphate + NADPH + H+ (R03313, EC 1.2.1.41). Catalysed by glutamate-5-semialdehyde dehydrogenase: KNN15_03950.
  N-Acetyl-L-glutamate 5-semialdehyde <=> N-Acetyl-L-glutamate 5-phosphate. N-Acetyl-L-glutamate 5-semialdehyde + Orthophosphate + NADP+ <=> N-Acetyl-L-glutamate 5-phosphate + NADPH + H+ (R03443, EC 1.2.1.38). Catalysed by N-acetyl-gamma-glutamyl-phosphate reductase: argC (KNN15_12670).
  S-Adenosylmethioninamine + Putrescine <=> Spermidine. S-Adenosylmethioninamine + Putrescine <=> 5'-Methylthioadenosine + Spermidine (R01920, EC 2.5.1.16). Catalysed by spermidine synthase: speE (KNN15_00630).
  sn-Glycerol 3-phosphate <=> Glycerone phosphate. sn-Glycerol 3-phosphate + NAD+ <=> Glycerone phosphate + NADH + H+ (R00842, EC 1.1.1.94). Catalysed by glycerol-3-phosphate dehydrogenase (NAD(P)+): KNN15_06070.
  sn-Glycerol 3-phosphate <=> Glycerone phosphate. sn-Glycerol 3-phosphate + NADP+ <=> Glycerone phosphate + NADPH + H+ (R00844, EC 1.1.1.94). Catalysed by glycerol-3-phosphate dehydrogenase (NAD(P)+): KNN15_06070.
  sn-Glycerol 3-phosphate <=> Glycerone phosphate. sn-Glycerol 3-phosphate + FAD <=> Glycerone phosphate + FADH2 (R00848, EC 1.1.5.3). Catalysed by glycerol-3-phosphate dehydrogenase: KNN15_01100, KNN15_08085.
  sn-Glycerol 3-phosphate <=> 1-Acyl-sn-glycerol 3-phosphate. Acyl phosphate + sn-Glycerol 3-phosphate <=> 1-Acyl-sn-glycerol 3-phosphate + Orthophosphate (R12241, EC 2.3.1.275). Catalysed by acyl phosphate:glycerol-3-phosphate acyltransferase: plsY (KNN15_09220), KNN15_09775.
  D-Ribulose 5-phosphate <=> D-Xylulose 5-phosphate (R01529, EC 5.1.3.1). Catalysed by ribulose-phosphate 3-epimerase: KNN15_01490.
  2-Polyprenyl-6-methoxy-1,4-benzoquinone <=> 2-Polyprenyl-3-methyl-6-methoxy-1,4-benzoquinone. 2-Polyprenyl-6-methoxy-1,4-benzoquinone + S-Adenosyl-L-methionine <=> 2-Polyprenyl-3-methyl-6-methoxy-1,4-benzoquinone + S-Adenosyl-L-homocysteine (R08774). Catalysed by demethylmenaquinone methyltransferase / 2-methoxy-6-polyprenyl-1,4-benzoquinol methylase: ubiE.
  D-Fructose 6-phosphate <=> D-Fructose 1,6-bisphosphate. ATP + D-Fructose 6-phosphate <=> ADP + D-Fructose 1,6-bisphosphate (R00756, EC 2.7.1.11). Catalysed by 6-phosphofructokinase 1: pfkA (KNN15_04070).
  D-Fructose 1,6-bisphosphate <=> Glycerone phosphate + D-Glyceraldehyde 3-phosphate (R01068, EC 4.1.2.13). Catalysed by fructose 1,6-bisphosphate aldolase/phosphatase: fbp (KNN15_11025); fructose-bisphosphate aldolase, class II: fba (KNN15_01485), KNN15_01550.
  D-Glyceraldehyde 3-phosphate <=> Glycerone phosphate (R01015, EC 5.3.1.1). Catalysed by triosephosphate isomerase (TIM): tpiA (KNN15_11585).
  D-Glyceraldehyde 3-phosphate <=> 3-Phospho-D-glyceroyl phosphate. D-Glyceraldehyde 3-phosphate + Orthophosphate + NAD+ <=> 3-Phospho-D-glyceroyl phosphate + NADH + H+ (R01061, EC 1.2.1.12). Catalysed by glyceraldehyde 3-phosphate dehydrogenase (phosphorylating): gap (KNN15_11595).
  D-Glyceraldehyde 3-phosphate + D-Fructose 6-phosphate <=> D-Erythrose 4-phosphate + D-Xylulose 5-phosphate. D-Fructose 6-phosphate + D-Glyceraldehyde 3-phosphate <=> D-Erythrose 4-phosphate + D-Xylulose 5-phosphate (R01067, EC 2.2.1.1). Catalysed by transketolase: tkt (KNN15_01560).
  D-Glyceraldehyde 3-phosphate + Sedoheptulose 7-phosphate <=> D-Xylulose 5-phosphate + D-Ribose 5-phosphate. Sedoheptulose 7-phosphate + D-Glyceraldehyde 3-phosphate <=> D-Ribose 5-phosphate + D-Xylulose 5-phosphate (R01641, EC 2.2.1.1). Catalysed by transketolase: tkt.
  D-Ribose 5-phosphate <=> 5-Phospho-alpha-D-ribose 1-diphosphate. ATP + D-Ribose 5-phosphate <=> AMP + 5-Phospho-alpha-D-ribose 1-diphosphate (R01049, EC 2.7.6.1). Catalysed by ribose-phosphate pyrophosphokinase: KNN15_01140, KNN15_03200.
  D-Ribose 5-phosphate <=> D-Ribulose 5-phosphate (R01056, EC 5.3.1.6). Catalysed by ribose 5-phosphate isomerase A: rpiA (KNN15_00505).
  D-Glyceraldehyde 3-phosphate + Sedoheptulose 7-phosphate <=> D-Erythrose 4-phosphate + D-Fructose 6-phosphate. Sedoheptulose 7-phosphate + D-Glyceraldehyde 3-phosphate <=> D-Erythrose 4-phosphate + D-Fructose 6-phosphate (R08575, EC 2.2.1.2). Catalysed by transaldolase: fsa (KNN15_12780).
  D-Fructose 6-phosphate <=> D-Fructose 1,6-bisphosphate. D-Fructose 1,6-bisphosphate + H2O <=> D-Fructose 6-phosphate + Orthophosphate (R00762, EC 3.1.3.11). Catalysed by fructose 1,6-bisphosphate aldolase/phosphatase: fbp; fructose-1,6-bisphosphatase II: glpX (KNN15_00905), glpX (KNN15_01515).
  L-2-Aminoadipate <=> 2-Oxoadipate. L-2-Aminoadipate + 2-Oxoglutarate <=> 2-Oxoadipate + L-Glutamate (R01939, EC 2.6.1.39). Catalysed by 2-aminoadipate transaminase: lysN.
  2-Oxoadipate <=> Glutaryl-CoA. 2-Oxoadipate + CoA + NAD+ <=> Glutaryl-CoA + CO2 + NADH + H+ (R01933, EC 1.2.1.-). Catalysed by dihydrolipoyl dehydrogenase: lpdA; 2-oxoglutarate dehydrogenase E2 component (dihydrolipoamide succinyltransferase): odhB.
  Glutaryl-CoA <=> Crotonoyl-CoA. Glutaryl-CoA + Electron-transferring flavoprotein <=> Crotonoyl-CoA + Reduced electron-transferring flavoprotein + CO2 (R02488, EC 1.3.8.6). Catalysed by glutaryl-CoA dehydrogenase: KNN15_00685.
  Indole <=> L-Tryptophan. L-Serine + Indole <=> L-Tryptophan + H2O (R00674, EC 4.2.1.20). Catalysed by tryptophan synthase alpha chain: trpA; tryptophan synthase beta chain: trpB.
  S-Adenosyl-L-methionine <=> S-Adenosylmethioninamine. S-Adenosyl-L-methionine + H+ <=> S-Adenosylmethioninamine + CO2 (R00178, EC 4.1.1.50). Catalysed by S-adenosylmethionine decarboxylase: KNN15_00625, speD (KNN15_01015).
  L-Arginine <=> Urea + L-Ornithine. L-Arginine + H2O <=> L-Ornithine + Urea (R00551, EC 3.5.3.1). Catalysed by arginase: rocF (KNN15_07550).
  L-Arginine <=> Agmatine. L-Arginine <=> Agmatine + CO2 (R00566, EC 4.1.1.19). Catalysed by arginine decarboxylase: speA (KNN15_03215).
  Agmatine <=> Putrescine. Agmatine + H2O <=> Putrescine + Urea (R01157, EC 3.5.3.11). Catalysed by agmatinase: speB (KNN15_08360).
  N1-(3-Aminopropyl)agmatine <=> Spermidine. N1-(3-Aminopropyl)agmatine + H2O <=> Spermidine + Urea (R10347, EC 3.5.3.24). Catalysed by N1-aminopropylagmatine ureohydrolase: speB (KNN15_09890).
  Prephenate <=> 3-(4-Hydroxyphenyl)pyruvate. Prephenate + NAD+ <=> 3-(4-Hydroxyphenyl)pyruvate + CO2 + NADH + H+ (R01728, EC 1.3.1.12). Catalysed by prephenate dehydrogenase: KNN15_08585.
  Isocitrate <=> Oxalosuccinate. Isocitrate + NADP+ <=> Oxalosuccinate + NADPH + H+ (R01899, EC 1.1.1.42). Catalysed by isocitrate dehydrogenase: icd (KNN15_00810).
  Oxalosuccinate <=> 2-Oxoglutarate. Oxalosuccinate <=> 2-Oxoglutarate + CO2 (R00268, EC 1.1.1.42). Catalysed by isocitrate dehydrogenase: icd.
  (S)-Malate <=> Fumarate. (S)-Malate <=> Fumarate + H2O (R01082, EC 4.2.1.2). Catalysed by fumarate hydratase, class II: fumC (KNN15_09130).
  D-Glucose 1-phosphate <=> alpha-D-Glucose 6-phosphate (R00959, EC 5.4.2.2). Catalysed by phosphoglucomutase: KNN15_04835.
  alpha-D-Glucose 6-phosphate <=> beta-D-Glucose 6-phosphate (R02739, EC 5.3.1.9). Catalysed by glucose-6-phosphate isomerase: pgi (KNN15_04575), KNN15_12850.
  alpha-D-Glucose 6-phosphate <=> beta-D-Fructose 6-phosphate (R02740, EC 5.3.1.9). Catalysed by glucose-6-phosphate isomerase: pgi, KNN15_12850.
  alpha-D-Glucose 6-phosphate <=> D-Fructose 6-phosphate (R13199, EC 5.3.1.9). Catalysed by glucose-6-phosphate isomerase: pgi, KNN15_12850.
  D-Glucose 1-phosphate <=> D-Glucose 6-phosphate (R08639, EC 5.4.2.2). Catalysed by phosphoglucomutase: KNN15_04835.
  D-Glucose 6-phosphate <=> D-Glucose. ATP + D-Glucose <=> ADP + D-Glucose 6-phosphate (R00299, EC 2.7.1.2). Catalysed by glucokinase: KNN15_03555.
  D-Glucose <=> D-Glucono-1,5-lactone. D-Glucose + Ubiquinone <=> D-Glucono-1,5-lactone + Ubiquinol (R06620, EC 1.1.5.2). Catalysed by quinoprotein glucose dehydrogenase: KNN15_08955.
  D-Glucose 6-phosphate <=> D-Fructose 6-phosphate (R00771, EC 5.3.1.9). Catalysed by glucose-6-phosphate isomerase: pgi, KNN15_12850.
  1D-myo-Inositol 3-phosphate <=> myo-Inositol. 1D-myo-Inositol 3-phosphate + H2O <=> myo-Inositol + Orthophosphate (R01187, EC 3.1.3.25). Catalysed by myo-inositol-1(or 4)-monophosphatase: KNN15_02350.
  Starch <=> D-Glucose 1-phosphate. Starch + Orthophosphate <=> Amylose + D-Glucose 1-phosphate (R02111, EC 2.4.1.1). Catalysed by glycogen phosphorylase: glgP (KNN15_12535); 4-alpha-glucanotransferase: malQ (KNN15_09030).
  Starch <=> Maltose + Dextrin. Starch <=> Dextrin + Maltose (R02112, EC 3.2.1.1, 3.2.1.133). Catalysed by cyclomaltodextrinase / maltogenic alpha-amylase / neopullulanase: KNN15_02540, KNN15_10540; maltose alpha-D-glucosyltransferase / alpha-amylase: treS (KNN15_01240).
  Maltodextrin <=> Maltose. Maltodextrin + H2O <=> Maltose (R11262, EC 3.2.1.1, 3.2.1.133). Catalysed by cyclomaltodextrinase / maltogenic alpha-amylase / neopullulanase: KNN15_02540, KNN15_10540; maltose alpha-D-glucosyltransferase / alpha-amylase: treS.
  L-Homoserine <=> O-Succinyl-L-homoserine. Succinyl-CoA + L-Homoserine <=> CoA + O-Succinyl-L-homoserine (R01777, EC 2.3.1.46). Catalysed by homoserine O-acetyltransferase/O-succinyltransferase: metX (KNN15_11495).
  Succinate <=> Succinyl-CoA. ATP + Succinate + CoA <=> ADP + Orthophosphate + Succinyl-CoA (R00405, EC 6.2.1.5). Catalysed by succinyl-CoA synthetase alpha subunit: sucD (KNN15_09035); succinyl-CoA synthetase beta subunit: sucC (KNN15_09040).
  Succinate <=> Fumarate. Quinone + Succinate <=> Hydroquinone + Fumarate (R02164, EC 1.3.5.1). Catalysed by succinate dehydrogenase flavoprotein subunit: KNN15_01000; succinate dehydrogenase iron-sulfur subunit: KNN15_00345, KNN15_00995; succinate dehydrogenase cytochrome b subunit: sdhC (KNN15_01010); succinate dehydrogenase membrane anchor subunit: KNN15_01005.
  L-Threonine <=> 2-Oxobutanoate. L-Threonine <=> 2-Oxobutanoate + Ammonia (R00996, EC 4.3.1.19). Catalysed by threonine dehydratase: KNN15_05605.
  Penicillin <=> 6-Aminopenicillanate. Penicillin + H2O <=> Carboxylate + 6-Aminopenicillanate (R02170, EC 3.5.1.11). Catalysed by penicillin G amidase: KNN15_06470.
  Fe-coproporphyrin III <=> Coproporphyrin III. Fe-coproporphyrin III + 2 H+ <=> Coproporphyrin III + Fe2+ (R11329, EC 4.99.1.9). Catalysed by protoporphyrin/coproporphyrin ferrochelatase: hemH.
  Aminofructose 6-phosphate <=> Iminoerythrose 4-phosphate. Aminofructose 6-phosphate + D-Ribose 5-phosphate <=> Iminoerythrose 4-phosphate + Sedoheptulose 7-phosphate (R06590, EC 2.2.1.1). Catalysed by transketolase: tkt.
  AMP <=> ADP. ATP + AMP <=> 2 ADP (R00127, EC 2.7.4.3). Catalysed by adenylate kinase: KNN15_02685.
  IMP <=> 1-(5'-Phosphoribosyl)-5-formamido-4-imidazolecarboxamide. IMP + H2O <=> 1-(5'-Phosphoribosyl)-5-formamido-4-imidazolecarboxamide (R01127, EC 3.5.4.10). Catalysed by phosphoribosylaminoimidazolecarboxamide formyltransferase / IMP cyclohydrolase: purH (KNN15_10200).
  IMP <=> Xanthosine 5'-phosphate. IMP + NAD+ + H2O <=> Xanthosine 5'-phosphate + NADH + H+ (R01130, EC 1.1.1.205). Catalysed by IMP dehydrogenase: guaB (KNN15_07035).
  Xanthosine 5'-phosphate <=> Xanthine. Xanthosine 5'-phosphate + Diphosphate <=> Xanthine + 5-Phospho-alpha-D-ribose 1-diphosphate (R02142, EC 2.4.2.8). Catalysed by hypoxanthine phosphoribosyltransferase: hpt (KNN15_02865).
  Xanthosine 5'-phosphate <=> Xanthosine. Xanthosine 5'-phosphate + H2O <=> Xanthosine + Orthophosphate (R02719, EC 3.1.3.5). Catalysed by 5'/3'-nucleotidase: surE (KNN15_04300), surE (KNN15_08260); 5'-nucleotidase / UDP-sugar diphosphatase: KNN15_07185.
  Xanthosine <=> Xanthine. Xanthosine + Orthophosphate <=> Xanthine + alpha-D-Ribose 1-phosphate (R02297, EC 2.4.2.1). Catalysed by purine-nucleoside phosphorylase: KNN15_08910; purine-nucleoside phosphorylase: KNN15_07370.
  Sulfate <=> Adenylyl sulfate. ATP + Sulfate <=> Diphosphate + Adenylyl sulfate (R00529, EC 2.7.7.4). Catalysed by sulfate adenylyltransferase: sat (KNN15_10895).
  5-Phosphoribosylamine <=> 5-Phospho-alpha-D-ribose 1-diphosphate. 5-Phosphoribosylamine + Diphosphate + L-Glutamate <=> L-Glutamine + 5-Phospho-alpha-D-ribose 1-diphosphate + H2O (R01072, EC 2.4.2.14). Catalysed by amidophosphoribosyltransferase: purF (KNN15_02490).
  L-Leucine <=> 4-Methyl-2-oxopentanoate. L-Leucine + 2-Oxoglutarate <=> 4-Methyl-2-oxopentanoate + L-Glutamate (R01090, EC 2.6.1.42). Catalysed by branched-chain amino acid aminotransferase: KNN15_07795.
  Butanoyl-CoA <=> Crotonoyl-CoA. Butanoyl-CoA + FAD <=> FADH2 + Crotonoyl-CoA (R01175, EC 1.3.8.1, 1.3.8.7). Catalysed by butyryl-CoA dehydrogenase: KNN15_11015; acyl-CoA dehydrogenase: KNN15_09445, KNN15_11245.
  beta-D-Glucose <=> beta-D-Glucose 6-phosphate. ATP + beta-D-Glucose <=> ADP + beta-D-Glucose 6-phosphate (R01600, EC 2.7.1.2). Catalysed by glucokinase: KNN15_03555.
  Apo-[acyl-carrier protein] <=> Acyl-carrier protein. CoA + Apo-[acyl-carrier protein] <=> Adenosine 3',5'-bisphosphate + Acyl-carrier protein (R01625, EC 2.7.8.7). Catalysed by holo-[acyl-carrier protein] synthase: acpS (KNN15_01950).
  alpha-D-Glucose <=> alpha-D-Glucose 6-phosphate. ATP + alpha-D-Glucose <=> ADP + alpha-D-Glucose 6-phosphate (R01786, EC 2.7.1.2). Catalysed by glucokinase: KNN15_03555.
  Homoisocitrate <=> 2-Oxoadipate. Homoisocitrate + NAD+ <=> 2-Oxoadipate + CO2 + NADH + H+ (R01934, EC 1.1.1.87). Catalysed by homoisocitrate dehydrogenase: KNN15_01885.
  Prunasin <=> Mandelonitrile. Prunasin + H2O <=> Mandelonitrile + D-Glucose (R02558, EC 3.2.1.21). Catalysed by beta-glucosidase: KNN15_10360.
  (R,R)-Butane-2,3-diol <=> (R)-Acetoin. (R,R)-Butane-2,3-diol + NAD+ <=> (R)-Acetoin + NADH + H+ (R02946, EC 1.1.1.4). Catalysed by meso-butanediol dehydrogenase / (S,S)-butanediol dehydrogenase / diacetyl reductase: KNN15_08185.
  Prunasin <=> Amygdalin. Prunasin + D-Glucose <=> Amygdalin + H2O (R02985, EC 3.2.1.21). Catalysed by beta-glucosidase: KNN15_10360.
  (S)-3-Hydroxybutanoyl-CoA <=> Crotonoyl-CoA. (S)-3-Hydroxybutanoyl-CoA <=> Crotonoyl-CoA + H2O (R03026, EC 4.2.1.150). Catalysed by short-chain-enoyl-CoA hydratase: KNN15_07375.
  (S)-2-Methylbutanoyl-CoA <=> 2-Methylbut-2-enoyl-CoA. (S)-2-Methylbutanoyl-CoA + Acceptor <=> 2-Methylbut-2-enoyl-CoA + Reduced acceptor (R03172, EC 1.3.8.1, 1.3.8.7). Catalysed by butyryl-CoA dehydrogenase: KNN15_11015; acyl-CoA dehydrogenase: KNN15_09445, KNN15_11245.
  Links (S)-2-Methylbutanoyl-CoA and CoA. (S)-2-Methylbutanoyl-CoA + Enzyme N6-(dihydrolipoyl)lysine <=> CoA + [Dihydrolipoyllysine-residue (2-methylpropanoyl)transferase] S-(2-methylbutanoyl)dihydrolipoyllysine (R03174, EC 2.3.1.168). Catalysed by 2-oxoisovalerate dehydrogenase E2 component (dihydrolipoyl transacylase): KNN15_05385.
  (S,S)-Butane-2,3-diol <=> (S)-Acetoin. (S,S)-Butane-2,3-diol + NAD+ <=> (S)-Acetoin + NADH + H+ (R03707, EC 1.1.1.76). Catalysed by meso-butanediol dehydrogenase / (S,S)-butanediol dehydrogenase / diacetyl reductase: KNN15_08185.
  5-Phosphoribosylamine <=> 5'-Phosphoribosylglycinamide. ATP + 5-Phosphoribosylamine + Glycine <=> ADP + Orthophosphate + 5'-Phosphoribosylglycinamide (R04144, EC 6.3.4.13). Catalysed by phosphoribosylamine---glycine ligase: purD (KNN15_08660).
  5'-Phosphoribosylglycinamide <=> 5'-Phosphoribosyl-N-formylglycinamide. 10-Formyltetrahydrofolate + 5'-Phosphoribosylglycinamide <=> Tetrahydrofolate + 5'-Phosphoribosyl-N-formylglycinamide (R04325, EC 2.1.2.2). Catalysed by phosphoribosylglycinamide formyltransferase 1: purN (KNN15_08655).
  5'-Phosphoribosyl-N-formylglycinamide <=> 2-(Formamido)-N1-(5'-phosphoribosyl)acetamidine. ATP + 5'-Phosphoribosyl-N-formylglycinamide + L-Glutamine + H2O <=> ADP + Orthophosphate + 2-(Formamido)-N1-(5'-phosphoribosyl)acetamidine + L-Glutamate (R04463, EC 6.3.5.3). Catalysed by phosphoribosylformylglycinamidine synthase subunit PurS: purS (KNN15_02470); phosphoribosylformylglycinamidine synthase subunit PurQ / glutaminase: purQ; phosphoribosylformylglycinamidine synthase subunit PurL: purL (KNN15_02485).
  2-(Formamido)-N1-(5'-phosphoribosyl)acetamidine <=> Aminoimidazole ribotide. ATP + 2-(Formamido)-N1-(5'-phosphoribosyl)acetamidine <=> ADP + Orthophosphate + Aminoimidazole ribotide (R04208, EC 6.3.3.1). Catalysed by phosphoribosylformylglycinamidine cyclo-ligase: purM (KNN15_04900).
  Aminoimidazole ribotide <=> 5-Carboxyamino-1-(5-phospho-D-ribosyl)imidazole. ATP + Aminoimidazole ribotide + HCO3- <=> ADP + Orthophosphate + 5-Carboxyamino-1-(5-phospho-D-ribosyl)imidazole (R07404, EC 6.3.4.18). Catalysed by 5-(carboxyamino)imidazole ribonucleotide synthase: KNN15_07700.
  5-Carboxyamino-1-(5-phospho-D-ribosyl)imidazole <=> 1-(5-Phospho-D-ribosyl)-5-amino-4-imidazolecarboxylate (R07405, EC 5.4.99.18). Catalysed by 5-(carboxyamino)imidazole ribonucleotide mutase: purE (KNN15_07705).
  1-(5-Phospho-D-ribosyl)-5-amino-4-imidazolecarboxylate <=> 1-(5'-Phosphoribosyl)-5-amino-4-(N-succinocarboxamide)-imidazole. ATP + 1-(5-Phospho-D-ribosyl)-5-amino-4-imidazolecarboxylate + L-Aspartate <=> ADP + Orthophosphate + 1-(5'-Phosphoribosyl)-5-amino-4-(N-succinocarboxamide)-imidazole (R04591, EC 6.3.2.6). Catalysed by phosphoribosylaminoimidazole-succinocarboxamide synthase: KNN15_02465.
  1-(5'-Phosphoribosyl)-5-amino-4-(N-succinocarboxamide)-imidazole <=> 1-(5'-Phosphoribosyl)-5-amino-4-imidazolecarboxamide. 1-(5'-Phosphoribosyl)-5-amino-4-(N-succinocarboxamide)-imidazole <=> Fumarate + 1-(5'-Phosphoribosyl)-5-amino-4-imidazolecarboxamide (R04559, EC 4.3.2.2). Catalysed by adenylosuccinate lyase: KNN15_02455.
  1-(5'-Phosphoribosyl)-5-amino-4-imidazolecarboxamide <=> 1-(5'-Phosphoribosyl)-5-formamido-4-imidazolecarboxamide. 10-Formyltetrahydrofolate + 1-(5'-Phosphoribosyl)-5-amino-4-imidazolecarboxamide <=> Tetrahydrofolate + 1-(5'-Phosphoribosyl)-5-formamido-4-imidazolecarboxamide (R04560, EC 2.1.2.3). Catalysed by phosphoribosylaminoimidazolecarboxamide formyltransferase / IMP cyclohydrolase: purH.
  Homoisocitrate <=> (Z)-But-1-ene-1,2,4-tricarboxylate. Homoisocitrate <=> (Z)-But-1-ene-1,2,4-tricarboxylate + H2O (R04371, EC 4.2.1.114). Catalysed by methanogen homoaconitase large subunit: KNN15_05110; methanogen homoaconitase small subunit: KNN15_05115.
  2-Octaprenyl-6-methoxy-1,4-benzoquinone <=> 2-Octaprenyl-3-methyl-6-methoxy-1,4-benzoquinone. 2-Octaprenyl-6-methoxy-1,4-benzoquinone + S-Adenosyl-L-methionine <=> 2-Octaprenyl-3-methyl-6-methoxy-1,4-benzoquinone + S-Adenosyl-L-homocysteine (R04990). Catalysed by demethylmenaquinone methyltransferase / 2-methoxy-6-polyprenyl-1,4-benzoquinol methylase: ubiE.
  meso-2,3-Butanediol <=> (R)-Acetoin. meso-2,3-Butanediol + NAD+ <=> (R)-Acetoin + NADH + H+ (R10505, EC 1.1.1.-). Catalysed by meso-butanediol dehydrogenase / (S,S)-butanediol dehydrogenase / diacetyl reductase: KNN15_08185.
  D-Fructose <=> D-Fructose 6-phosphate. ATP + D-Fructose <=> ADP + D-Fructose 6-phosphate (R00760, EC 2.7.1.4). Catalysed by fructokinase: KNN15_04375.
  Sucrose <=> D-Fructose. Sucrose + H2O <=> D-Fructose + D-Glucose (R00801, EC 3.2.1.20). Catalysed by alpha-glucosidase: KNN15_01255, KNN15_03265.
  UDP-glucose <=> alpha,alpha'-Trehalose 6-phosphate. UDP-glucose + alpha-D-Glucose 6-phosphate <=> UDP + alpha,alpha'-Trehalose 6-phosphate (R02737, EC 2.4.1.15). Catalysed by trehalose 6-phosphate synthase/phosphatase: KNN15_01250.
  alpha,alpha'-Trehalose 6-phosphate <=> alpha,alpha-Trehalose. alpha,alpha'-Trehalose 6-phosphate + H2O <=> alpha,alpha-Trehalose + Orthophosphate (R02778, EC 3.1.3.12). Catalysed by trehalose 6-phosphate phosphatase: otsB (KNN15_01245); trehalose 6-phosphate synthase/phosphatase: KNN15_01250.
  (S)-3-Methyl-2-oxopentanoic acid + Enzyme N6-(lipoyl)lysine <=> [Dihydrolipoyllysine-residue (2-methylpropanoyl)transferase] S-(2-methylbutanoyl)dihydrolipoyllysine + CO2 (R04225, EC 1.2.4.4). Catalysed by 2-oxoisovalerate dehydrogenase E1 component subunit alpha: KNN15_05405; 2-oxoisovalerate dehydrogenase E1 component subunit beta: KNN15_05400.
  Enzyme N6-(dihydrolipoyl)lysine + NAD+ <=> Enzyme N6-(lipoyl)lysine + NADH + H+ (R07618, EC 1.8.1.4). Catalysed by dihydrolipoyl dehydrogenase: lpdA.

## Other genes on the map
  ppdK (KNN15_10355): pyruvate, phosphate dikinase [K01006; EC 2.7.9.1]
  plsX (KNN15_06030): phosphate acyltransferase PlsX [K03621; EC 2.3.1.274]
  KNN15_05140: [LysW]-aminoadipate kinase [K05828; EC 2.7.2.17, 2.7.2.19]
  argC (KNN15_05135): N-acetyl-gamma-glutamyl-phosphate reductase [K05829; EC 1.2.1.103, 1.2.1.106]
  KNN15_06010: aspartate aminotransferase family protein [K05830; EC 2.6.1.118, 2.6.1.124]

The pathway described above: Biosynthesis of secondary metabolites - Thermus antranikianii
KEGG pathway tant01110

## Modules complete in this genome
  Valine/isoleucine biosynthesis, pyruvate => valine / 2-oxobutanoate => isoleucine (M00019)
  Tryptophan biosynthesis, chorismate => tryptophan (M00023)
  Histidine biosynthesis, PRPP => histidine (M00026)
  Glyoxylate cycle (M00012)
  Threonine biosynthesis, aspartate => homoserine => threonine (M00018)
  Leucine biosynthesis, 2-oxoisovalerate => 2-oxoisocaproate (M00432)

## Related pathways
  Glycolysis / Gluconeogenesis; Citrate cycle (TCA cycle); Pentose phosphate pathway; Ubiquinone and other terpenoid-quinone biosynthesis; Arginine biosynthesis; Purine metabolism; Alanine, aspartate and glutamate metabolism; Glycine, serine and threonine metabolism; Monobactam biosynthesis; Cysteine and methionine metabolism; Valine, leucine and isoleucine degradation; Valine, leucine and isoleucine biosynthesis; Lysine biosynthesis; Carbapenem biosynthesis; Histidine metabolism; Tryptophan metabolism; Phenylalanine, tyrosine and tryptophan biosynthesis; Novobiocin biosynthesis; Cyanoamino acid metabolism; Starch and sucrose metabolism; Streptomycin biosynthesis; Polyketide sugar unit biosynthesis; Acarbose and validamycin biosynthesis; Glycerophospholipid metabolism; alpha-Linolenic acid metabolism; Glyoxylate and dicarboxylate metabolism; Butanoate metabolism; Riboflavin metabolism; Pantothenate and CoA biosynthesis; Porphyrin metabolism; Terpenoid backbone biosynthesis; Biosynthesis of various plant secondary metabolites
